One subsystem of Path2Models BMID000000141141, a genome-scale metabolic model of Agrobacterium radiobacter (strain K84 / ATCC BAA-868): 38 reactions and 97 genes.
The model assigns no subsystems; reactions are grouped by the KEGG pathway of their KEGG reaction, so a group may be only a fragment of its pathway. Arrows are two-way because the pipeline did not curate directions.

1. Acetyl-CoA:acetyl-CoA C-acetyltransferase, EC 2.3.1.16, 2.3.1.9
   CoA + acetoacetyl-CoA(4-) ⇌ 2 acetyl-CoA(4-)  (intracellular)
   Genes: Arad_0815 or Arad_4554 or Arad_4682

2. R05586, EC 2.3.1.-
   CoA + 3-oxopimeloyl-CoA(5-) ⇌ acetyl-CoA(4-) + glutaryl-CoA(5-)  (intracellular)
   Genes: Arad_0283

3. acetaldehyde:NAD+ oxidoreductase (CoA-acetylating), EC 1.2.1.10
   H(+) + NADH(2-) + acetyl-CoA(4-) ⇌ CoA + acetaldehyde + NAD(+)  (intracellular)
   Genes: Arad_7256 or MetaCyc_GHU8_6393_MONOMER or MetaCyc_GHU8_3873_MONOMER or MetaCyc_GHU8_3887_MONOMER or MetaCyc_GHU8_4062_MONOMER or MetaCyc_GHU8_4302_MONOMER or MetaCyc_GHU8_4755_MONOMER or MetaCyc_GHU8_4835_MONOMER or MetaCyc_GHU8_4885_MONOMER or MetaCyc_GHU8_5542_MONOMER or MetaCyc_GHU8_5984_MONOMER or MetaCyc_GHU8_2355_MONOMER or MetaCyc_GHU8_2602_MONOMER or MetaCyc_GHU8_3160_MONOMER or MetaCyc_GHU8_3336_MONOMER or MetaCyc_GHU8_3490_MONOMER

4. 4-hydroxy-2-oxopentanoate pyruvate-lyase (acetaldehyde-forming), EC 4.1.3.39
   pyruvate + acetaldehyde ⇌ 4-hydroxy-2-oxopentanoate  (intracellular)
   Genes: Arad_7255 or MetaCyc_GHU8_4061_MONOMER

5. R02601, EC 4.2.1.-, 4.2.1.80
   H2O + 2-Hydroxy-2,4-pentadienoate ⇌ 4-hydroxy-2-oxopentanoate  (intracellular)

6. benzene,NADH:oxygene 1,2-oxidoreductase, EC 1.14.12.3
   H(+) + NADH(2-) + benzene + dioxygen ⇌ cis-1,2-dihydrobenzene-1,2-diol + NAD(+)  (intracellular)
   Genes: Arad_1563 or Arad_9582 or Arad_9583

7. (1R,6S)-1,6-dihydroxycyclohexa-2,4-diene-1-carboxylate:NAD+ oxidoreductase (decarboxylating), EC 1.3.1.25
   NADH(2-) + CO(2) + catechol ⇌ (1R,6S)-1,6-dihydroxycyclohexa-2,4-diene-1-carboxylate + NAD(+)  (intracellular)
   Genes: Arad_12206 or MetaCyc_GHU8_6385_MONOMER

8. R05621, EC 1.14.12.10
   H(+) + NADH(2-) + benzoate + dioxygen ⇌ (1R,6S)-1,6-dihydroxycyclohexa-2,4-diene-1-carboxylate + NAD(+)  (intracellular)
   Genes: Arad_12207 or Arad_12208 or Arad_12209 or MetaCyc_GHU8_6387_MONOMER

9. R05622, EC 1.14.12.10
   H(+) + benzoate + dioxygen + NADPH ⇌ (1R,6S)-1,6-dihydroxycyclohexa-2,4-diene-1-carboxylate + NADP(+)  (intracellular)
   Genes: Arad_12207 or Arad_12208 or Arad_12209

10. 4-hydroxybenzoate,NADPH:oxygen oxidoreductase (3-hydroxylating), EC 1.14.13.2, 1.14.13.33
   H2O + 3,4-dihydroxybenzoate + NADP(+) ⇌ H(+) + 4-hydroxybenzoate + dioxygen + NADPH  (intracellular)
   Genes: Arad_9498 or MetaCyc_GHU8_5800_MONOMER

11. 4-hydroxybenzoate,NADH:oxygen oxidoreductase (3-hydroxylating), EC 1.14.13.33
   H2O + 3,4-dihydroxybenzoate + NAD(+) ⇌ H(+) + NADH(2-) + 4-hydroxybenzoate + dioxygen  (intracellular)
   Genes: Arad_9498

12. 2-Hydroxymuconate semialdehyde:NAD+ 6-oxidoreductase, EC 1.2.1.-, 1.2.1.32, 1.2.1.85
   2-Hydroxymuconate semialdehyde + H2O + NAD(+) ⇌ H(+) + NADH(2-) + (3E)-2-oxohex-3-enedioate  (intracellular)
   Genes: Arad_7263 or MetaCyc_GHU8_4068_MONOMER

13. R03966, EC 5.3.2.-, 5.3.2.6
   (3E)-2-oxohex-3-enedioate ⇌ (3E)-2-oxohex-3-enedioate  (intracellular)
   Genes: Arad_12163 or Arad_4160 or MetaCyc_GHU8_6358_MONOMER or MetaCyc_GHU8_3221_MONOMER

14. 4-Oxalocrotonate carboxy-lyase, EC 4.1.1.77
   H(+) + (3E)-2-oxohex-3-enedioate ⇌ CO(2) + 2-Hydroxy-2,4-pentadienoate  (intracellular)
   Genes: Arad_7264 or Arad_7266 or MetaCyc_GHU8_4070_MONOMER

15. 2-hydroxymuconate-semialdehyde formylhydrolase, EC 3.7.1.9
   2-Hydroxymuconate semialdehyde + H2O ⇌ H(+) + formate + 2-Hydroxy-2,4-pentadienoate  (intracellular)

16. 4-Carboxymuconolactone carboxy-lyase, EC 4.1.1.44
   H(+) + 2-(carboxylatomethyl)-5-oxo-2,5-dihydro-2-furoate(2-) ⇌ CO(2) + 5-oxo-4,5-dihydro-2-furylacetate  (intracellular)
   Genes: Arad_7430 or Arad_9502 or MetaCyc_GHU8_4076_MONOMER or MetaCyc_GHU8_4198_MONOMER or MetaCyc_GHU8_5803_MONOMER or MetaCyc_GHU8_2790_MONOMER

17. 4-carboxymethylbut-3-en-4-olide enol-lactonohydrolase, EC 3.1.1.24
   H2O + 5-oxo-4,5-dihydro-2-furylacetate ⇌ H(+) + 3-oxoadipate  (intracellular)
   Genes: Arad_12413 or Arad_9500 or MetaCyc_GHU8_6379_MONOMER or MetaCyc_GHU8_6539_MONOMER or MetaCyc_GHU8_4076_MONOMER or MetaCyc_GHU8_5802_MONOMER

18. Succinyl-CoA:3-oxoadipate CoA-transferase, EC 2.8.3.6
   3-oxoadipate + succinyl-CoA(5-) ⇌ 3-oxoadipyl-CoA(5-) + succinate(2-)  (intracellular)
   Genes: Arad_9491 or Arad_9494

19. 3-oxoadipate:NADP+ oxidoreductase, EC 1.3.1.32
   H(+) + maleylacetate + NADPH ⇌ NADP(+) + 3-oxoadipate  (intracellular)
   Genes: MetaCyc_GHU8_4885_MONOMER

20. (S)-3-Hydroxybutanoyl-CoA:NADP+ oxidoreductase, EC 1.1.1.157, 1.1.1.35
   H(+) + acetoacetyl-CoA(4-) + NADPH ⇌ (S)-3-hydroxybutanoyl-CoA(4-) + NADP(+)  (intracellular)
   Genes: Arad_4195 or Arad_8405 or Arad_0816

21. (S)-3-Hydroxybutanoyl-CoA hydro-lyase, EC 4.2.1.-, 4.2.1.116, 4.2.1.17, 4.2.1.55
   H2O + crotonoyl-CoA(4-) ⇌ (S)-3-hydroxybutanoyl-CoA(4-)  (intracellular)
   Genes: Arad_0598 or Arad_0816 or Arad_0836 or MetaCyc_GHU8_3945_MONOMER or MetaCyc_GHU8_4962_MONOMER or MetaCyc_GHU8_6097_MONOMER or MetaCyc_GHU8_473_MONOMER or MetaCyc_GHU8_647_MONOMER or MetaCyc_GHU8_921_MONOMER or MetaCyc_GHU8_1065_MONOMER or MetaCyc_GHU8_1705_MONOMER or MetaCyc_GHU8_2480_MONOMER or MetaCyc_GHU8_2481_MONOMER

22. 5-oxo-2,5-dihydrofuran-2-acetate delta3-delat2-isomerase, EC 5.3.3.4
   5-oxo-2,5-dihydro-2-furylacetate ⇌ 5-oxo-4,5-dihydro-2-furylacetate  (intracellular)
   Genes: Arad_12212 or MetaCyc_GHU8_6390_MONOMER

23. 2,3-dihydroxybenzoate carboxy-lyase, EC 4.1.1.46
   H(+) + 2,3-dihydroxybenzoate ⇌ CO(2) + catechol  (intracellular)
   Genes: Arad_7160

24. Catechol:oxygen 1,2-oxidoreductase(decyclizing), EC 1.13.11.1
   2 H(+) + cis,cis-muconate ⇌ catechol + dioxygen  (intracellular)
   Genes: Arad_12211 or Arad_7159 or MetaCyc_GHU8_6389_MONOMER

25. Catechol:oxygen 2,3-oxidoreductase (decyclizing), EC 1.13.11.2
   H(+) + 2-Hydroxymuconate semialdehyde ⇌ H(+) + catechol + dioxygen  (intracellular)
   Genes: Arad_12314 or Arad_2917 or MetaCyc_GHU8_6464_MONOMER

26. Protocatechuate:oxygen 3,4-oxidoreductase (decyclizing), EC 1.13.11.3
   2 H(+) + 3-carboxy-cis,cis-muconate(3-) ⇌ 3,4-dihydroxybenzoate + dioxygen  (intracellular)
   Genes: Arad_9503 or Arad_9504 or MetaCyc_GHU8_5804_MONOMER or MetaCyc_GHU8_5805_MONOMER

27. Protocatechuate:oxygen 4,5-oxidoreductase (decyclizing), EC 1.13.11.8
   H(+) + 4-Carboxy-2-hydroxymuconate semialdehyde ⇌ 3,4-dihydroxybenzoate + dioxygen  (intracellular)
   Genes: Arad_12298 or Arad_12299

28. 2,3-Dihydroxybenzoate:oxygen 3,4-oxidoreductase (decyclizing), EC 1.13.11.14
   H(+) + 3-Carboxy-2-hydroxymuconate semialdehyde ⇌ dioxygen + 2,3-dihydroxybenzoate  (intracellular)
   Genes: Arad_7268

29. 2,3-dihydroxybenzenesulfonate 2,3-dioxygenase, EC 1.13.11.2
   H2O + 2,3-dihydroxybenzenesulfonate + dioxygen ⇌ 2 H(+) + (3E)-2-oxohex-3-enedioate + HSO(3)(-)  (intracellular)
   Genes: Arad_12314 or Arad_2917 or MetaCyc_GHU8_6464_MONOMER

30. R02763, EC 4.1.1.-
   2-Hydroxymuconate semialdehyde + CO(2) ⇌ 2 H(+) + 3-Carboxy-2-hydroxymuconate semialdehyde  (intracellular)
   Genes: Arad_7270

31. Glutaconyl-1-CoA carboxy-lyase, EC 1.3.8.6, 4.1.1.70
   H(+) + trans-glutaconyl-CoA ⇌ CO(2) + crotonoyl-CoA(4-)  (intracellular)
   Genes: MetaCyc_GHU8_4864_MONOMER

32. 4-carboxy-4-hydroxy-2-oxoadipate oxaloacetate-lyase (pyruvate-forming), EC 4.1.3.17, 4.1.3.-
   pyruvate + oxaloacetate ⇌ 2-hydroxy-4-oxobutane-1,2,4-tricarboxylate  (intracellular)
   Genes: Arad_2915 or Arad_7492

33. R04399, EC 4.2.1.-, 4.2.1.83
   (1E)-4-oxobut-1-ene-1,2,4-tricarboxylate + H2O ⇌ 2-hydroxy-4-oxobutane-1,2,4-tricarboxylate  (intracellular)
   Genes: Arad_2918

34. 4-hydroxy-4-methyl-2-oxoglutarate pyruvate-lyase (pyruvate-forming), EC 4.1.3.17
   2 pyruvate ⇌ 4-hydroxy-4-methyl-2-oxoglutarate(2-)  (intracellular)
   Genes: Arad_2915 or Arad_7492

35. 2-Carboxy-2,5-dihydro-5-oxofuran-2-acetate lyase (decyclizing), EC 5.5.1.2
   H(+) + 3-carboxy-cis,cis-muconate(3-) ⇌ 2-(carboxylatomethyl)-5-oxo-2,5-dihydro-2-furoate(2-)  (intracellular)
   Genes: Arad_9505 or MetaCyc_GHU8_5806_MONOMER

36. 2,5-Dihydro-5-oxofuran-2-acetate lyase (decyclizing), EC 5.5.1.1
   H(+) + cis,cis-muconate ⇌ 5-oxo-2,5-dihydro-2-furylacetate  (intracellular)
   Genes: Arad_12213 or MetaCyc_GHU8_3935_MONOMER

37. R07839, EC 5.3.3.16
   (1E)-4-oxobut-1-ene-1,2,4-tricarboxylate ⇌ (1E)-4-oxobut-1-ene-1,2,4-tricarboxylate  (intracellular)
   Genes: Arad_2914

38. 2-pyrone-4,6-dicarboxylate lactonohydrolase, EC 3.1.1.57
   H(+) + (1E)-4-oxobut-1-ene-1,2,4-tricarboxylate ⇌ 2-oxo-2H-pyran-4,6-dicarboxylate + H2O  (intracellular)
   Genes: Arad_8733

Subsystem: Benzoate degradation